C4 photosynthetic carbon assimilation cycle, PEPCK type in Phenylobacterium zucineum
Subsystem of Phenylobacterium-zucineum (paromita98/RECONSTRUCTION-OF-GENOME-SCALE-METABOLIC-MODEL), a genome-scale metabolic model of Phenylobacterium zucineum. It holds 14 reactions and 10 genes.

1. carbonate hydro-lyase (carbon-dioxide-forming) (rxn00102_c0), EC 4.2.1.1
   H+ + H2CO3 <-> CO2 + H2O  (cytosol)
   Genes: NC_011144_1_2007432_2006074 and NC_011144_1_2012427_2011465 and NC_011144_1_2018120_2016936
   KEGG R00132, R10092; MetaNetX MNXR100482

2. (S)-Malate:NADP+ oxidoreductase(oxaloacetate-decarboxylating) (rxn00161_c0), EC 1.1.1.40
   NADP + L-Malate -> CO2 + Pyruvate + NADPH  (cytosol)
   Genes: NC_011144_1_3871531_3870332
   KEGG R00216; MetaNetX MNXR101443

3. ATP:pyruvate,phosphate phosphotransferase (rxn00151_c0), EC 2.7.9.1
   Pyruvate + ATP + Phosphate -> 2 H+ + AMP + PPi + Phosphoenolpyruvate  (cytosol)
   Genes: NC_011144_1_1548491_1551094
   KEGG R00206; MetaNetX MNXR103107

4. ATP:oxaloacetate carboxy-lyase (transphosphorylating;phosphoenolpyruvate-forming) (rxn00247_c0), EC 4.1.1.49
   ATP + Oxaloacetate <-> CO2 + ADP + Phosphoenolpyruvate  (cytosol)
   KEGG R00341; MetaNetX MNXR103099

5. phosphate:oxaloacetate carboxy-lyase (adding phosphate;phosphoenolpyruvate-forming) (rxn00251_c0), EC 4.1.1.31
   CO2 + H2O + Phosphoenolpyruvate -> H+ + Phosphate + Oxaloacetate  (cytosol)
   Genes: NC_011143_1_104221_106860 or NC_011144_1_1323827_1326484
   KEGG R00345; MetaNetX MNXR103096

6. oxaloacetate carboxy-lyase (pyruvate-forming) (rxn00162_c0), EC 1.1.1.40
   H+ + Oxaloacetate -> CO2 + Pyruvate  (cytosol)
   Genes: NC_011144_1_3684055_3683492 or NC_011144_1_3871531_3870332
   KEGG R00217; MetaNetX MNXR102097

7. L-Alanine:2-oxoglutarate aminotransferase (rxn00191_c0), EC 2.6.1.2
   2-Oxoglutarate + L-Alanine <-> Pyruvate + L-Glutamate  (cytosol)
   KEGG R00258; MetaNetX MNXR95698

8. L-Aspartate:2-oxoglutarate aminotransferase (rxn00260_c0), EC 2.6.1.1
   2-Oxoglutarate + L-Aspartate <-> L-Glutamate + Oxaloacetate  (cytosol)
   Genes: NC_011144_1_2597668_2598834
   KEGG R00355; MetaNetX MNXR96079

9. L-Phenylalanine:2-oxoglutarate aminotransferase (rxn00493_c0), EC 2.6.1.1, 2.6.1.57, 2.6.1.27
   2-Oxoglutarate + L-Phenylalanine <-> L-Glutamate + Phenylpyruvate  (cytosol)
   Genes: NC_011144_1_1853966_1852809 or NC_011144_1_2597668_2598834
   MetaNetX MNXR102631

10. L-Tyrosine:2-oxoglutarate aminotransferase (rxn00527_c0), EC 2.6.1.1
   2-Oxoglutarate + L-Tyrosine <-> L-Glutamate + p-hydroxyphenylpyruvate  (cytosol)
   Genes: NC_011144_1_1853966_1852809 or NC_011144_1_2597668_2598834
   KEGG R00734; MetaNetX MNXR105000

11. L-Cysteine:2-oxoglutarate aminotransferase (rxn00647_c0), EC 2.6.1.1
   2-Oxoglutarate + L-Cysteine <-> L-Glutamate + Mercaptopyruvate  (cytosol)
   Genes: NC_011144_1_2597668_2598834
   KEGG R00895, R00896; MetaNetX MNXR96990

12. L-Cysteate:2-oxoglutarate aminotransferase (rxn01757_c0), EC 2.6.1.1
   2-Oxoglutarate + L-Cysteate <-> L-Glutamate + 3-Sulfopyruvate  (cytosol)
   Genes: NC_011144_1_2597668_2598834
   KEGG R02433; MetaNetX MNXR95161

13. 3-Sulfino-L-alanine:2-oxoglutarate aminotransferase (rxn01906_c0), EC 2.6.1.1
   2-Oxoglutarate + 3-Sulfinoalanine <-> L-Glutamate + 3-Sulfinopyruvate  (cytosol)
   Genes: NC_011144_1_2597668_2598834
   KEGG R02619; MetaNetX MNXR107620

14. L-erythro-4-Hydroxyglutamate:2-oxoglutarate aminotransferase (rxn15507_c0), EC 2.6.1.1
   2-Oxoglutarate + (2S,4R)-2-amino-4-hydroxypentanedioate <-> L-Glutamate + (2R)-2-hydroxy-4-oxopentanedioate  (cytosol)
   Genes: NC_011144_1_2597668_2598834